One subsystem of AGORA2 Bacteroides thetaiotaomicron dnLKV9, a genome-scale metabolic model of Bacteroides thetaiotaomicron dnLKV9, version 2.01: 3 reactions and 3 genes.

1. 2-Isopentenyl-diphosphate:ATP delta2-isopentenyltransferase
   ATP + Dimethylallyl diphosphate + proton <=> Isopentenyladenosine-5-triphosphate + Diphosphate  (cytosol)
   Genes: WP_016269757.1 or C799_RS01435

2. 2-Isopentenyl-diphosphate:ADP delta2-isopentenyltransferase
   ADP + Dimethylallyl diphosphate + proton <=> Isopnetenyladenosine-5-diphosphate + Diphosphate  (cytosol)
   Genes: C799_RS01435 or WP_016269757.1

3. Thiazole tautomerase (TenI)
   2-[(2R,5Z)-2-Carboxy-4-methylthiazol-5(2H)-ylidene]ethyl phosphate <=> 4-Methyl-5-[2-(phosphonooxy)ethyl]-1,3-thiazole-2-carboxylate  (cytosol)
   Genes: 1235785.3.836_3.peg

Genes: WP_016269757.1, C799_RS01435, 1235785.3.836_3.peg

Subsystem: Zeatin biosynthesis